Generated by homology with MetaCyc database (JunGeng/Microbiota-D3): 8-amino-7-oxononanoate biosynthesis I
Organism: Alistipes sp. HGB5
5 reactions and 3 genes.

- Enoylglutaryl-ACP-methyl-esters + NADH + H+ -> Glutaryl-ACP-methyl-esters + NAD+ in the system. enoylglutaryl-[acp] methyl ester reductase (EC 1.3.1.9), encoded by WP_009596461.1.
- Glutaryl-ACP-methyl-esters + Malonyl-acyl-carrierprotein- + H+ -> 3-Ketopimeloyl-ACP-methyl-esters + Acyl carrier protein + CO2 in the system. 3-oxo-pimeloyl-[acp] methyl ester synthase (EC 2.3.1.179, 2.3.1.41), encoded by WP_009596159.1.
- 3-Ketopimeloyl-ACP-methyl-esters + NADPH + H+ -> 3-hydroxypimeloyl-ACP-methyl-esters + NADP+ in the system. 3-oxo-pimeloyl-[acp] methyl ester reductase (EC 1.1.1.100), encoded by WP_022044589.1.
- Enoylpimeloyl-ACP-methyl-esters + NADH + H+ -> NAD+ + O-[S-(6-methoxycarbonylhexanoyl)pantetheine-4'-phosphoryl]-L-serine(1-) residue in the system. enoylpimeloyl-[acp] methyl ester reductase (EC 1.3.1.9), encoded by WP_009596461.1.
- 3-Ketoglutaryl-ACP-methyl-ester + NADPH + H+ -> 3-Hydroxyglutaryl-ACP-methyl-ester + NADP+ in the system. 3-oxo-glutaryl-[acp] methyl ester reductase (EC 1.1.1.100), encoded by WP_022044589.1.

Genes: WP_009596461.1, WP_009596159.1, WP_022044589.1